457421.0 (lanl/friendlyNets): Phenylalanine metabolism
Organism: Clostridiales bacterium 1_7_47FAA
5 reactions and 24 genes.
The model file names no subsystems; reactions are grouped by the subsystem or pathway that their identifiers have in BiGG, VMH, KEGG or MetaCyc, so a group may be only a fragment of its pathway.

1. acetaldehyde:NAD+ oxidoreductase (CoA-acetylating) (rxn00171_c0), EC 1.2.1.10
   Acetaldehyde + NAD + CoA <=> NADH + Acetyl-CoA + H+  (cytosol)
   Genes: EEQ56957.1 or EEQ60448.1 or EEQ56945.1 or EEQ58631.1 or EEQ62036.1 or EEQ60657.1 or EEQ61056.1 or EEQ56952.1 or EEQ60440.1 or EEQ56347.1 or EEQ60448.1 or EEQ59489.1 or EEQ58858.1 or EEQ60446.1 or EEQ62038.1

2. 2-Hydroxy-6-oxonona-2,4-diene-1,9-dioate succinylhydrolase (rxn01895_c0), EC 3.7.1.-, 3.7.1.14
   2-Hydroxy-6-oxonona-2,4-diene-1,9-dioate + H2O => Oxopent-4-enoate + Succinate + H+  (cytosol)
   Genes: EEQ56913.1

3. 2-hydroxy-6-ketononotrienedioate hydrolase (rxn04604_c0), EC 3.7.1.-, 3.7.1.14
   2-Hydroxy-6-ketononatrienedioate + H2O => H+ + Fumarate + Oxopent-4-enoate  (cytosol)
   Genes: EEQ56913.1

4. (S)-3-hydroxyacyl-CoA:NAD+ oxidoreductase (rxn04750_c0), EC 1.1.1.157, 1.1.1.35
   (3S)-3-Hydroxyadipyl-CoA + NAD + 4 H+ <=> 3-Oxoadipyl-CoA + NADH  (cytosol)
   Genes: EEQ60737.1

5. L-Phenylalanine:2-oxoglutarate aminotransferase (rxn00493_c0), EC 2.6.1.1, 2.6.1.5, 2.6.1.57
   2-Oxoglutarate + L-Phenylalanine <=> L-Glutamate + Phenylpyruvate  (cytosol)
   Genes: EEQ61405.1 or EEQ60593.1 or EEQ59659.1 or EEQ60783.1 or EEQ62047.1 or EEQ57004.1 or EEQ62018.1 or EEQ61404.1 or EEQ61404.1

Genes: EEQ56957.1, EEQ60448.1, EEQ56945.1, EEQ58631.1, EEQ62036.1, EEQ60657.1, EEQ61056.1, EEQ56952.1, EEQ60440.1, EEQ56347.1, EEQ59489.1, EEQ58858.1, EEQ60446.1, EEQ62038.1, EEQ56913.1, EEQ60737.1, EEQ61405.1, EEQ60593.1, EEQ59659.1, EEQ60783.1, EEQ62047.1, EEQ57004.1, EEQ62018.1, EEQ61404.1